Agrobacterium tumefaciens str. C58 SEED model (migp11/consistency-analysis): Choline and Betaine Uptake and Betaine Biosynthesis
Organism: Agrobacterium fabrum str. C58
3 reactions and 2 genes.

1. p-Cumic alcohol:NADP+ oxidoreductase, EC 1.2.1.8
   H2O + NADP + Betaine aldehyde <-> NADPH + 2 H+ + BET  (cytosol)
   Genes: peg.1191

2. p-cumic alcohol:NAD+ oxidoreductase, EC 1.2.1.8
   H2O + NAD + Betaine aldehyde <-> NADH + 2 H+ + BET  (cytosol)
   Genes: peg.1191

3. Choline sulfate sulfohydrolase, EC 3.1.6.6
   H2O + Choline sulfate -> Sulfate + H+ + Choline  (cytosol)
   Genes: peg.4411